EMBL GEMs Sinorhizobium fredii HH103: Inorganic Ion Transport and Metabolism
Organism: Sinorhizobium fredii HH103
50 reactions and 39 genes.
The model file names no subsystems; reactions are grouped by the subsystem or pathway that their identifiers have in BiGG, VMH, KEGG or MetaCyc, so a group may be only a fragment of its pathway.

- Arsenate + 2 Reduced glutathione => Arsenite + Oxidized glutathione + H2O in the cytosol. Arsenate reductase (EC 1.20.4.1), no gene assigned.
- Calcium [cytosol] + H+ [periplasm] => H+ [cytosol] + Calcium [periplasm]. Calcium (Ca+2) transport out via proton antiport (periplasm), encoded by WP_014332885.1.
- H+ [cytosol] + 2 Chloride [periplasm] => 2 Chloride [cytosol] + H+ [periplasm]. Chloride transport out via proton antiport (2:1) (periplasm), no gene assigned.
- 4 Cu+ + 4 H+ + O2 => 4 Cu2+ + 2 H2O in the periplasm. Cuprous Oxidase (Cu+1) (EC 1.16.3), encoded by WP_014327880.1 or WP_014332191.1.
- Cu2+ [periplasm] => Cu2+ [cytosol]. Copper transport in via permease (no H+), encoded by WP_014857892.1.
- ATP [cytosol] + Cu2+ [cytosol] + H2O [cytosol] => ADP [cytosol] + H+ [cytosol] + Phosphate [cytosol] + Cu2+ [periplasm]. Copper (Cu+2) ABC transporter (periplasm) (EC 3.6.3.4), encoded by WP_014330489.1 or WP_014332218.1.
- Reduced FMN + Isethionic acid + O2 => FMN + Glycolaldehyde + H+ + H2O + Sulfite in the cytosol. FMNH2-dependent monooxygenase (EC 1.14.14.5), encoded by WP_014329357.1.
- Reduced FMN + Methanesulfonate + O2 => Formaldehyde + FMN + H+ + H2O + Sulfite in the cytosol. FMNH2-dependent monooxygenase (methanesulfonate) (EC 1.14.14.5), encoded by WP_014329357.1.
- Ethanesulfonate + Reduced FMN + O2 => Acetaldehyde + FMN + H+ + H2O + Sulfite in the cytosol. FMNH2-dependent monooxygenase (ethanesulfonate), encoded by WP_014329357.1.
- Butanesulfonate + Reduced FMN + O2 => Butanal + FMN + H+ + H2O + Sulfite in the cytosol. FMNH2-dependent monooxygenase (butanesulfonate) (EC 1.14.14.5), encoded by WP_014329357.1.
- Reduced FMN + O2 + Sulfoacetate => FMN + Glyoxylate + H+ + H2O + Sulfite in the cytosol. FMNH2-dependent monooxygenase (sulfoacetate), encoded by WP_014329357.1.
- ATP [cytosol] + H2O [cytosol] + Fe-enterobactin [periplasm] => ADP [cytosol] + Fe-enterobactin [cytosol] + H+ [cytosol] + Phosphate [cytosol]. Fe-enterobactin transport via ABC system (periplasm) (EC 3.6.3.34), no gene assigned.
- FADH2 + 2 Fe-enterobactin => 2 Enterochelin + FAD + 2 Fe2+ + 2 H+ in the cytosol. Fe-enterobactin reduction (Fe(III)-unloading), no gene assigned.
- Enterochelin + UDPglucose => H+ + UDP + Enterobactin monoglycosylated in the cytosol. Glycosyl transferase, no gene assigned.
- UDPglucose + Enterobactin monoglycosylated => H+ + UDP + Salmochelin-S4 in the cytosol. Glycosyl transferase, no gene assigned.
- Fe2+ [cytosol] + H+ [periplasm] => H+ [cytosol] + Fe2+ [periplasm]. Iron (Fe+2) transport out via proton antiport (periplasm), encoded by WP_014329156.1.
- ATP [cytosol] + H2O [cytosol] + Fe2+ [periplasm] => ADP [cytosol] + Fe2+ [cytosol] + H+ [cytosol] + Phosphate [cytosol]. Iron (II) transport via ABC system (periplasm), encoded by WP_080589723.1.
- Fe2+ [periplasm] => Fe2+ [cytosol]. Iron (+2) transport in via permease (no H+), encoded by WP_014857892.1.
- 4 Fe2+ + 4 H+ + O2 => 4 Fe3+ + 2 H2O in the periplasm. Ferroxidase (EC 1.16.3.1), encoded by WP_014327880.1 or WP_014332191.1.
- ATP [cytosol] + H2O [cytosol] + Fe3+ [periplasm] => ADP [cytosol] + Fe3+ [cytosol] + H+ [cytosol] + Phosphate [cytosol]. Iron (III) transport via ABC system (periplasm to cytoplasm) (EC 3.6.3.30), encoded by WP_014327398.1 and WP_014327405.1 and WP_014328224.1.
- ATP [cytosol] + H2O [cytosol] + Hg2+ [cytosol] => ADP [cytosol] + H+ [cytosol] + Phosphate [cytosol] + Hg2+ [periplasm]. Mercury (Hg+2) ABC transporter (periplasm), encoded by WP_014330489.1.
- Hg2+ [cytosol] + H+ [periplasm] => H+ [cytosol] + Hg2+ [periplasm]. Mercury (Hg+2) transport out via proton antiport (periplasm), encoded by WP_014329156.1.
- Magnesium [periplasm] => Magnesium [cytosol]. Magnesium (+2) transport in via diffusion, encoded by WP_014330747.1 or WP_037392739.1.
- ATP [cytosol] + H2O [cytosol] + Magnesium [periplasm] => ADP [cytosol] + H+ [cytosol] + Magnesium [cytosol] + Phosphate [cytosol]. Magnesium (Mg+2) ABC transporter (ubtake, periplasm) (EC 3.6.3.2), encoded by WP_014327420.1 or WP_014328100.1.
- ATP [cytosol] + H2O [cytosol] + Molybdate [periplasm] => ADP [cytosol] + H+ [cytosol] + Molybdate [cytosol] + Phosphate [cytosol]. Molybdate transport via ABC system (periplasm) (EC 3.6.3.29), encoded by (WP_014329891.1 and WP_014329892.1 and WP_014329893.1) or (WP_014332095.1 and WP_014332096.1 and WP_014332097.1 and WP_014332098.1).
- Sodium [cytosol] + H+ [periplasm] => H+ [cytosol] + Sodium [periplasm]. Sodium transport out via proton antiport (cytoplasm to periplasm), encoded by WP_014327676.1 or WP_014328484.1.
- Ammonium [periplasm] <=> Ammonium [cytosol]. Ammonia reversible transport (periplasm), encoded by WP_014330072.1 (can also be spontaneous).
- O2 [periplasm] <=> O2 [cytosol]. O2 transport via diffusion (periplasm), spontaneous (no gene).
- H+ [periplasm] + Phosphate [periplasm] <=> H+ [cytosol] + Phosphate [cytosol]. Phosphate reversible transport via symport (periplasm), encoded by WP_014330545.1.
- H+ [periplasm] + Salmochelin-S4 [periplasm] => H+ [cytosol] + Salmochelin-S4 [extracellular space]. Salmochelin S4 transport secretion periplasm, no gene assigned.
- ATP [cytosol] + H2O [cytosol] + Sulfate [periplasm] => ADP [cytosol] + H+ [cytosol] + Phosphate [cytosol] + Sulfate [cytosol]. Sulfate transport via ABC system (periplasm) (EC 3.6.3.25), encoded by (WP_014329891.1 and WP_014329892.1 and WP_014329893.1) or (WP_014328991.1 and WP_014332095.1 and WP_014332097.1 and WP_014332098.1) or (WP_014332095.1 and WP_014332096.1 and WP_014332097.1 and WP_014332098.1).
- ATP [cytosol] + H2O [cytosol] + Thiosulfate [periplasm] => ADP [cytosol] + H+ [cytosol] + Phosphate [cytosol] + Thiosulfate [cytosol]. Thiosulfate transport via ABC system (periplasm) (EC 3.6.3.25), encoded by (WP_014328991.1 and WP_014332095.1 and WP_014332097.1 and WP_014332098.1) or (WP_014332095.1 and WP_014332096.1 and WP_014332097.1 and WP_014332098.1).
- ATP [cytosol] + Cadmium [cytosol] + H2O [cytosol] => ADP [cytosol] + H+ [cytosol] + Phosphate [cytosol] + Cadmium [periplasm]. Cadmium (Cd+2) ABC transporter (periplasm) (EC 3.6.3.46), encoded by WP_014330489.1.
- Cadmium [periplasm] => Cadmium [cytosol]. Cadmium (+2) transport in via permease (no H+), encoded by WP_014857892.1.
- Cadmium [cytosol] + H+ [periplasm] => H+ [cytosol] + Cadmium [periplasm]. Cadmium (Cd+2) transport out via proton antiport (periplasm), encoded by WP_014329156.1.
- ATP [cytosol] + Co2+ [cytosol] + H2O [cytosol] => ADP [cytosol] + H+ [cytosol] + Phosphate [cytosol] + Co2+ [periplasm]. Cobalt (Co+2) ABC transporter (periplasm), encoded by WP_014330489.1 or WP_086021227.1.
- Co2+ [periplasm] => Co2+ [cytosol]. Cobalt transport in via permease (no H+), encoded by WP_014330747.1 or WP_014857892.1 or WP_037392739.1.
- Co2+ [cytosol] + H+ [periplasm] => H+ [cytosol] + Co2+ [periplasm]. Cobalt (Co+2) transport out via proton antiport (periplasm), encoded by WP_014329156.1.
- H+ [periplasm] + Potassium [periplasm] => H+ [cytosol] + Potassium [cytosol]. Potassium transport in via proton symport (periplasm), encoded by WP_014327523.1.
- Potassium [cytosol] + H+ [periplasm] => H+ [cytosol] + Potassium [periplasm]. Potassium transport out via proton antiport (periplasm), encoded by WP_014327501.1 or WP_014327676.1 or WP_014328484.1 or WP_014332371.1.
- Mn2+ [cytosol] + H+ [periplasm] => H+ [cytosol] + Mn2+ [periplasm]. Manganese (Mn+2) transport out via proton antiport (periplasm), encoded by WP_014329156.1.
- Mn2+ [periplasm] => Mn2+ [cytosol]. Manganese transport in via permease (no H+), encoded by WP_014857892.1.
- ATP [cytosol] + H2O [cytosol] + Mn2+ [periplasm] => ADP [cytosol] + H+ [cytosol] + Mn2+ [cytosol] + Phosphate [cytosol]. Manganese Mn2 transport via ABC system periplasm (EC 3.6.3.35), encoded by WP_014330025.1 and WP_014330026.1 and WP_014330027.1 and WP_014330028.1.
- ATP [cytosol] + H2O [cytosol] + Nickel [cytosol] => ADP [cytosol] + H+ [cytosol] + Phosphate [cytosol] + Nickel [periplasm]. Nickle (Ni+2) ABC transporter (periplasm) (EC 3.6.3.24), encoded by WP_014330489.1.
- Nickel [periplasm] => Nickel [cytosol]. Nickel (+2) transport in via permease (no H+), encoded by WP_014330747.1 or WP_037392739.1.
- Nickel [cytosol] + H+ [periplasm] => H+ [cytosol] + Nickel [periplasm]. Nickle (Ni+2) transport out via proton antiport (periplasm), encoded by WP_014329156.1.
- ATP [cytosol] + H2O [cytosol] + Zinc [cytosol] => ADP [cytosol] + H+ [cytosol] + Phosphate [cytosol] + Zinc [periplasm]. Zinc (Zn+2) ABC transporter, efflux (periplasm) (EC 3.6.3.5), encoded by WP_014330489.1.
- Zinc [periplasm] => Zinc [cytosol]. Zinc transport in via permease (no H+), encoded by WP_014857892.1.
- Zinc [cytosol] + H+ [periplasm] => H+ [cytosol] + Zinc [periplasm]. Zinc (Zn+2) transport out via proton antiport (periplasm), encoded by WP_014329156.1.
- ATP [cytosol] + H2O [cytosol] + Zinc [periplasm] => ADP [cytosol] + H+ [cytosol] + Phosphate [cytosol] + Zinc [cytosol]. Zinc (Zn+2) transport via ABC system (periplasm) (EC 3.6.3.5), encoded by WP_014328660.1 and WP_037395487.1 and WP_041409362.1.

Genes: WP_014332885.1, WP_014330489.1, WP_014329156.1, WP_014857892.1, WP_086021227.1, WP_014330747.1, WP_037392739.1, WP_014327880.1, WP_014332191.1, WP_014332218.1, WP_014329357.1, WP_080589723.1, WP_014327398.1, WP_014327405.1, WP_014328224.1, WP_014327523.1, WP_014327501.1, WP_014327676.1, WP_014328484.1, WP_014332371.1, WP_014327420.1, WP_014328100.1, WP_014330025.1, WP_014330026.1, WP_014330027.1, WP_014330028.1, WP_014329891.1, WP_014329892.1, WP_014329893.1, WP_014332095.1, WP_014332096.1, WP_014332097.1, WP_014332098.1, WP_014330072.1, WP_014330545.1, WP_014328991.1, WP_014328660.1, WP_037395487.1, WP_041409362.1